A KEGG organism pathway
Organism: Mycoplasmoides genitalium M6282 (Prokaryotes > Bacteria > Mycoplasmatota > Mycoplasmoides)
Derived from the reference map by orthology, which does not show that the pathway is active here.

[Genes]
  CM3_01360: 6-phosphofructokinase [K00850; EC 2.7.1.11]
  eno (CM3_02560): enolase 1/2/3 [K01689; EC 4.2.1.11]
  CM3_01930: molecular chaperone DnaK [K04043]
  groEL (CM3_02470): chaperonin GroEL [K04077; EC 5.6.1.7]
  CM3_00650: ribonuclease R [K12573; EC 3.1.13.1]
  CM3_00785: ribonucrease Y [K18682; EC 3.1.-.-]

This pathway is RNA degradation - Mycoplasmoides genitalium M6282.
KEGG pathway mgq03018
Class: Genetic Information Processing > Folding, sorting and degradation
